One subsystem of AGORA2 Escherichia coli LCT EC106, a genome-scale metabolic model of Escherichia coli LCT EC106, version 2.01: 133 reactions and 15 genes.

1. 10-methyl-trans-undec-2-enoyl-ACPNAD+ oxidoreductase (A-specific), EC 1.3.1.9
   10-methyl-trans-undec-2-enoyl-ACP + H+ + NADH => 10-methyl-undecanoyl-ACP + NAD+  (cytosol)
   Genes: UW5_RS0107565

2. 10-methyl-undecanoyl-ACPmalonyl-[acyl-carrier-protein] C-acyltransferase (decarboxylating), EC 2.3.1.41
   10-methyl-undecanoyl-ACP + H+ + Malonyl-[acyl-carrier protein] => 12-methyl-3-oxo-tridecanoyl-ACP + acyl carrier protein + CO2  (cytosol)
   Genes: UW5_RS0124170 and UW5_RS0124190

3. 12-methyl-3-oxo-tridecanoyl-ACPNADP+ oxidoreductase, EC 1.1.1.100
   12-methyl-3-oxo-tridecanoyl-ACP + H+ + NADPH <=> 12-methyl-3-hydroxy-tridecanoyl-ACP + NADP+  (cytosol)
   Genes: UW5_RS0124180 or UW5_RS0112620

4. Fatty-acyl-ACP synthase (n-C14:0ACP), reversed
   acyl carrier protein + CO2 + H2O + Myristoyl-ACP (n-C14:0ACP) + 2 NADP+ => Dodecanoyl-ACP (n-C12:0ACP) + 3 H+ + Malonyl-[acyl-carrier protein] + 2 NADPH  (cytosol)

5. 3-oxoacyl-[acyl-carrier-protein] synthase (n-C14:0), EC 2.3.1.41
   Dodecanoyl-ACP (n-C12:0ACP) + H+ + Malonyl-[acyl-carrier protein] => 3-Oxotetradecanoyl-[acyl-carrier protein] + acyl carrier protein + CO2  (cytosol)
   Genes: (UW5_RS0124190 and UW5_RS0124170) or UW5_RS0103210

6. 3-oxoacyl-[acyl-carrier-protein] reductase (n-C14:0), EC 1.1.1.100
   3-Oxotetradecanoyl-[acyl-carrier protein] + H+ + NADPH <=> (R)-3-Hydroxytetradecanoyl-[acyl-carrier protein] + NADP+  (cytosol)
   Genes: UW5_RS0124180 or UW5_RS0112620

7. 3-hydroxyacyl-[acyl-carrier-protein] dehydratase (n-C14:0), EC 4.2.1.59
   (R)-3-Hydroxytetradecanoyl-[acyl-carrier protein] => H2O + trans-Tetradec-2-enoyl-[acyl-carrier protein]  (cytosol)

8. enoyl-[acyl-carrier-protein] reductase (NADH) (n-C14:0), EC 1.3.1.9
   H+ + NADH + trans-Tetradec-2-enoyl-[acyl-carrier protein] => Myristoyl-ACP (n-C14:0ACP) + NAD+  (cytosol)
   Genes: UW5_RS0107565

9. 3-oxoacyl-[acyl-carrier-protein] synthase (n-C16:0), EC 2.3.1.41
   H+ + Malonyl-[acyl-carrier protein] + Myristoyl-ACP (n-C14:0ACP) => 3-Oxohexadecanoyl-[acyl-carrier protein] + acyl carrier protein + CO2  (cytosol)
   Genes: (UW5_RS0124190 and UW5_RS0124170) or UW5_RS0103210

10. 3-oxoacyl-[acyl-carrier-protein] reductase (n-C16:0), EC 1.1.1.100
   3-Oxohexadecanoyl-[acyl-carrier protein] + H+ + NADPH <=> R-3-hydroxypalmitoyl-[acyl-carrier protein] + NADP+  (cytosol)
   Genes: UW5_RS0124180 or UW5_RS0112620

11. 3-hydroxyacyl-[acyl-carrier-protein] dehydratase (n-C16:0), EC 4.2.1.59
   R-3-hydroxypalmitoyl-[acyl-carrier protein] => H2O + trans-Hexadec-2-enoyl-[acyl-carrier protein]  (cytosol)

12. enoyl-[acyl-carrier-protein] reductase (NADH) (n-C16:0), EC 1.3.1.9
   H+ + NADH + trans-Hexadec-2-enoyl-[acyl-carrier protein] => NAD+ + Palmitoyl-ACP (n-C16:0ACP)  (cytosol)
   Genes: UW5_RS0107565

13. 3-oxoacyl-[acyl-carrier-protein] synthase (n-C18:0), EC 2.3.1.41
   H+ + Malonyl-[acyl-carrier protein] + Palmitoyl-ACP (n-C16:0ACP) => 3-Oxooctadecanoyl-[acyl-carrier protein] + acyl carrier protein + CO2  (cytosol)
   Genes: UW5_RS0124170 and UW5_RS0124190

14. 3-oxoacyl-[acyl-carrier-protein] reductase (n-C18:0), EC 1.1.1.100
   3-Oxooctadecanoyl-[acyl-carrier protein] + H+ + NADPH <=> (R)-3-Hydroxyoctadecanoyl-[acyl-carrier protein] + NADP+  (cytosol)
   Genes: UW5_RS0124180 or UW5_RS0112620

15. 3-hydroxyacyl-[acyl-carrier-protein] dehydratase (n-C18:0), EC 4.2.1.59
   (R)-3-Hydroxyoctadecanoyl-[acyl-carrier protein] => H2O + trans-octadec-2-enoyl-[acyl-carrier protein]  (cytosol)

16. enoyl-[acyl-carrier-protein] reductase (NADH) (n-C18:0), EC 1.3.1.9
   H+ + NADH + trans-octadec-2-enoyl-[acyl-carrier protein] => NAD+ + Octadecanoyl-ACP (n-C18:0ACP)  (cytosol)
   Genes: UW5_RS0107565

17. 3-oxoacyl-[acyl-carrier-protein] synthase (n-C10:0), EC 2.3.1.41
   H+ + Malonyl-[acyl-carrier protein] + Octanoyl-ACP (n-C8:0ACP) => 3-Oxodecanoyl-[acyl-carrier protein] + acyl carrier protein + CO2  (cytosol)
   Genes: (UW5_RS0124190 and UW5_RS0124170) or UW5_RS0103210

18. 3-oxoacyl-[acyl-carrier-protein] reductase (n-C10:0), EC 1.1.1.100
   3-Oxodecanoyl-[acyl-carrier protein] + H+ + NADPH <=> (R)-3-Hydroxydecanoyl-[acyl-carrier protein] + NADP+  (cytosol)
   Genes: UW5_RS0112620 or UW5_RS0124180

19. 3-hydroxyacyl-[acyl-carrier-protein] dehydratase (n-C10:0), EC 4.2.1.59
   (R)-3-Hydroxydecanoyl-[acyl-carrier protein] => H2O + trans-Dec-2-enoyl-[acyl-carrier protein]  (cytosol)

20. enoyl-[acyl-carrier-protein] reductase (NADH) (n-C10:0), EC 1.3.1.9
   H+ + NADH + trans-Dec-2-enoyl-[acyl-carrier protein] => Decanoyl-ACP (n-C10:0ACP) + NAD+  (cytosol)
   Genes: UW5_RS0107565

21. 3-oxoacyl-[acyl-carrier-protein] synthase (n-C12:0), EC 2.3.1.41
   Decanoyl-ACP (n-C10:0ACP) + H+ + Malonyl-[acyl-carrier protein] => 3-Oxododecanoyl-[acyl-carrier protein] + acyl carrier protein + CO2  (cytosol)
   Genes: (UW5_RS0124190 and UW5_RS0124170) or UW5_RS0103210

22. 3-oxoacyl-[acyl-carrier-protein] reductase (n-C12:0), EC 1.1.1.100
   3-Oxododecanoyl-[acyl-carrier protein] + H+ + NADPH <=> (R)-3-Hydroxydodecanoyl-[acyl-carrier protein] + NADP+  (cytosol)
   Genes: UW5_RS0124180 or UW5_RS0112620

23. 3-hydroxyacyl-[acyl-carrier-protein] dehydratase (n-C12:0), EC 4.2.1.59
   (R)-3-Hydroxydodecanoyl-[acyl-carrier protein] => H2O + trans-Dodec-2-enoyl-[acyl-carrier protein]  (cytosol)

24. enoyl-[acyl-carrier-protein] reductase (NADH) (n-C12:0), EC 1.3.1.9
   H+ + NADH + trans-Dodec-2-enoyl-[acyl-carrier protein] => Dodecanoyl-ACP (n-C12:0ACP) + NAD+  (cytosol)
   Genes: UW5_RS0107565

25. 10-methyl-dodecanoyl-ACPmalonyl-[acyl-carrier-protein] C-acyltransferase (decarboxylating), EC 2.3.1.41
   10-methyl-dodecanoyl-ACP + H+ + Malonyl-[acyl-carrier protein] => 12-methyl-3-oxo-tetra-decanoyl-ACP + acyl carrier protein + CO2  (cytosol)
   Genes: UW5_RS0124190 and UW5_RS0124170

26. 12-methyl-3-oxo-tetra-decanoyl-ACPNADP+ oxidoreductase, EC 1.1.1.100
   12-methyl-3-oxo-tetra-decanoyl-ACP + H+ + NADPH <=> 12-methyl-3-hydroxy-tetra-decanoyl-ACP + NADP+  (cytosol)
   Genes: UW5_RS0112620 or UW5_RS0124180

27. 12-methyl-3-hydroxy-tetra-decanoyl-ACP hydro-lyase, EC 4.2.1.59
   12-methyl-3-hydroxy-tetra-decanoyl-ACP => 12-methyl-trans-tetra-dec-2-enoyl-ACP + H2O  (cytosol)

28. 12-methyl-trans-tetra-dec-2-enoyl-ACPNAD+ oxidoreductase (A-specific), EC 1.3.1.9
   12-methyl-trans-tetra-dec-2-enoyl-ACP + H+ + NADH => 12-methyl-tetra-decanoyl-ACP + NAD+  (cytosol)
   Genes: UW5_RS0107565

29. 12-methyl-tetra-decanoyl-ACPmalonyl-[acyl-carrier-protein] C-acyltransferase (decarboxylating), EC 2.3.1.41
   12-methyl-tetra-decanoyl-ACP + H+ + Malonyl-[acyl-carrier protein] => 14-methyl-3-oxo-hexa-decanoyl-ACP + acyl carrier protein + CO2  (cytosol)
   Genes: UW5_RS0124170 and UW5_RS0124190

30. 14-methyl-3-oxo-hexa-decanoyl-ACPNADP+ oxidoreductase, EC 1.1.1.100
   14-methyl-3-oxo-hexa-decanoyl-ACP + H+ + NADPH <=> 14-methyl-3-hydroxy-hexa-decanoyl-ACP + NADP+  (cytosol)
   Genes: UW5_RS0124180 or UW5_RS0112620

31. 14-methyl-3-hydroxy-hexa-decanoyl-ACP hydro-lyase, EC 4.2.1.59
   14-methyl-3-hydroxy-hexa-decanoyl-ACP => 14-methyl-trans-hexa-dec-2-enoyl-ACP + H2O  (cytosol)

32. 14-methyl-trans-hexa-dec-2-enoyl-ACPNAD+ oxidoreductase (A-specific), EC 1.3.1.9
   14-methyl-trans-hexa-dec-2-enoyl-ACP + H+ + NADH => 14-methyl-hexa-decanoyl-ACP + NAD+  (cytosol)
   Genes: UW5_RS0107565

33. 11-methyl-dodecanoyl-ACPmalonyl-[acyl-carrier-protein] C-acyltransferase (decarboxylating), EC 2.3.1.41
   11-methyl-dodecanoyl-ACP + H+ + Malonyl-[acyl-carrier protein] => 13-methyl-3-oxo-tetra-decanoyl-ACP + acyl carrier protein + CO2  (cytosol)
   Genes: UW5_RS0124190 and UW5_RS0124170

34. 13-methyl-3-oxo-tetra-decanoyl-ACPNADP+ oxidoreductase, EC 1.1.1.100
   13-methyl-3-oxo-tetra-decanoyl-ACP + H+ + NADPH <=> 13-methyl-3-hydroxy-tetra-decanoyl-ACP + NADP+  (cytosol)
   Genes: UW5_RS0112620 or UW5_RS0124180

35. 13-methyl-3-hydroxy-tetra-decanoyl-ACP hydro-lyase, EC 4.2.1.59
   13-methyl-3-hydroxy-tetra-decanoyl-ACP => 13-methyl-trans-tetra-dec-2-enoyl-ACP + H2O  (cytosol)

36. 13-methyl-trans-tetra-dec-2-enoyl-ACPNAD+ oxidoreductase (A-specific), EC 1.3.1.9
   13-methyl-trans-tetra-dec-2-enoyl-ACP + H+ + NADH => 13-methyl-tetra-decanoyl-ACP + NAD+  (cytosol)
   Genes: UW5_RS0107565

37. 13-methyl-tetra-decanoyl-ACPmalonyl-[acyl-carrier-protein] C-acyltransferase (decarboxylating), EC 2.3.1.41
   13-methyl-tetra-decanoyl-ACP + H+ + Malonyl-[acyl-carrier protein] => 15-methyl-3-oxo-hexa-decanoyl-ACP + acyl carrier protein + CO2  (cytosol)
   Genes: UW5_RS0124190 and UW5_RS0124170

38. 15-methyl-3-oxo-hexa-decanoyl-ACPNADP+ oxidoreductase, EC 1.1.1.100
   15-methyl-3-oxo-hexa-decanoyl-ACP + H+ + NADPH <=> 15-methyl-3-hydroxy-hexa-decanoyl-ACP + NADP+  (cytosol)
   Genes: UW5_RS0112620 or UW5_RS0124180

39. 15-methyl-3-hydroxy-hexa-decanoyl-ACP hydro-lyase, EC 4.2.1.59
   15-methyl-3-hydroxy-hexa-decanoyl-ACP => 15-methyl-trans-hexa-dec-2-enoyl-ACP + H2O  (cytosol)

40. 15-methyl-trans-hexa-dec-2-enoyl-ACPNAD+ oxidoreductase (A-specific), EC 1.3.1.9
   15-methyl-trans-hexa-dec-2-enoyl-ACP + H+ + NADH => 15-methyl-hexa-decanoyl-ACP + NAD+  (cytosol)
   Genes: UW5_RS0107565

41. 12-methyl-tridecanoyl-ACPmalonyl-[acyl-carrier-protein] C-acyltransferase (decarboxylating), EC 2.3.1.41
   12-methyl-tridecanoyl-ACP + H+ + Malonyl-[acyl-carrier protein] => 14-methyl-3-oxo-pentadecanoyl-ACP + acyl carrier protein + CO2  (cytosol)
   Genes: UW5_RS0124190 and UW5_RS0124170

42. 14-methyl-3-oxo-pentadecanoyl-ACPNADP+ oxidoreductase, EC 1.1.1.100
   14-methyl-3-oxo-pentadecanoyl-ACP + H+ + NADPH <=> 14-methyl-3-hydroxy-pentadecanoyl-ACP + NADP+  (cytosol)
   Genes: UW5_RS0124180 or UW5_RS0112620

43. 2-methylpropionyl-ACPmalonyl-[acyl-carrier-protein] C-acyltransferase (decarboxylating), EC 2.3.1.41
   2-methylpropionyl-ACP,isobutyryl-ACP + H+ + Malonyl-[acyl-carrier protein] => 4-methyl-3-oxo-pentanoyl-ACP + acyl carrier protein + CO2  (cytosol)
   Genes: UW5_RS0124190 and UW5_RS0124170

44. 4-methyl-3-oxo-pentanoyl-ACPNADP+ oxidoreductase, EC 1.1.1.100
   4-methyl-3-oxo-pentanoyl-ACP + H+ + NADPH <=> 4-methyl-3-hydroxy-pentanoyl-ACP + NADP+  (cytosol)
   Genes: UW5_RS0124180 or UW5_RS0112620

45. 3-methylbutanoyl-ACPmalonyl-[acyl-carrier-protein] C-acyltransferase (decarboxylating), EC 2.3.1.41
   3-methylbutanoyl-ACP,isovaleryl-ACP + H+ + Malonyl-[acyl-carrier protein] => 5-methyl-3-oxo-hexanoyl-ACP + acyl carrier protein + CO2  (cytosol)
   Genes: UW5_RS0124170 and UW5_RS0124190

46. 5-methyl-3-oxo-hexanoyl-ACPNADP+ oxidoreductase, EC 1.1.1.100
   5-methyl-3-oxo-hexanoyl-ACP + H+ + NADPH <=> 5-methyl-3-hydroxy-hexanoyl-ACP + NADP+  (cytosol)
   Genes: UW5_RS0112620 or UW5_RS0124180

47. 5-methyl-3-hydroxy-hexanoyl-ACP hydro-lyase, EC 4.2.1.59
   5-methyl-3-hydroxy-hexanoyl-ACP => 5-methyl-trans-hex-2-enoyl-ACP + H2O  (cytosol)

48. 5-methyl-trans-hex-2-enoyl-ACPNAD+ oxidoreductase (A-specific), EC 1.3.1.9
   5-methyl-trans-hex-2-enoyl-ACP + H+ + NADH => 5-methyl-hexanoyl-ACP + NAD+  (cytosol)
   Genes: UW5_RS0107565

49. 5-methyl-hexanoyl-ACPmalonyl-[acyl-carrier-protein] C-acyltransferase (decarboxylating), EC 2.3.1.41
   5-methyl-hexanoyl-ACP + H+ + Malonyl-[acyl-carrier protein] => 7-methyl-3-oxo-octanoyl-ACP + acyl carrier protein + CO2  (cytosol)
   Genes: UW5_RS0124190 and UW5_RS0124170

50. 7-methyl-3-oxo-octanoyl-ACPNADP+ oxidoreductase, EC 1.1.1.100
   7-methyl-3-oxo-octanoyl-ACP + H+ + NADPH <=> 7-methyl-3-hydroxy-octanoyl-ACP + NADP+  (cytosol)
   Genes: UW5_RS0124180 or UW5_RS0112620

51. 7-methyl-3-hydroxy-octanoyl-ACP hydro-lyase, EC 4.2.1.59
   7-methyl-3-hydroxy-octanoyl-ACP => 7-methyl-trans-oct-2-enoyl-ACP + H2O  (cytosol)

52. 7-methyl-trans-oct-2-enoyl-ACPNAD+ oxidoreductase (A-specific), EC 1.3.1.9
   7-methyl-trans-oct-2-enoyl-ACP + H+ + NADH => 7-methyl-octanoyl-ACP + NAD+  (cytosol)
   Genes: UW5_RS0107565

53. 7-methyl-octanoyl-ACPmalonyl-[acyl-carrier-protein] C-acyltransferase (decarboxylating), EC 2.3.1.41
   7-methyl-octanoyl-ACP + H+ + Malonyl-[acyl-carrier protein] => 9-methyl-3-oxo-decanoyl-ACP + acyl carrier protein + CO2  (cytosol)
   Genes: UW5_RS0124190 and UW5_RS0124170

54. 9-methyl-3-oxo-decanoyl-ACPNADP+ oxidoreductase, EC 1.1.1.100
   9-methyl-3-oxo-decanoyl-ACP + H+ + NADPH <=> 9-methyl-3-hydroxy-decanoyl-ACP + NADP+  (cytosol)
   Genes: UW5_RS0124180 or UW5_RS0112620

55. 9-methyl-3-hydroxy-decanoyl-ACP hydro-lyase, EC 4.2.1.59
   9-methyl-3-hydroxy-decanoyl-ACP => 9-methyl-trans-dec-2-enoyl-ACP + H2O  (cytosol)

56. 9-methyl-trans-dec-2-enoyl-ACPNAD+ oxidoreductase (A-specific), EC 1.3.1.9
   9-methyl-trans-dec-2-enoyl-ACP + H+ + NADH => 9-methyl-decanoyl-ACP + NAD+  (cytosol)
   Genes: UW5_RS0107565

57. 9-methyl-decanoyl-ACPmalonyl-[acyl-carrier-protein] C-acyltransferase (decarboxylating), EC 2.3.1.41
   9-methyl-decanoyl-ACP + H+ + Malonyl-[acyl-carrier protein] => 11-methyl-3-oxo-dodecanoyl-ACP + acyl carrier protein + CO2  (cytosol)
   Genes: UW5_RS0124170 and UW5_RS0124190

58. 11-methyl-3-oxo-dodecanoyl-ACPNADP+ oxidoreductase, EC 1.1.1.100
   11-methyl-3-oxo-dodecanoyl-ACP + H+ + NADPH <=> 11-methyl-3-hydroxy-dodecanoyl-ACP + NADP+  (cytosol)
   Genes: UW5_RS0124180 or UW5_RS0112620

59. 11-methyl-3-hydroxy-dodecanoyl-ACP hydro-lyase, EC 4.2.1.59
   11-methyl-3-hydroxy-dodecanoyl-ACP => 11-methyl-trans-dodec-2-enoyl-ACP + H2O  (cytosol)

60. 11-methyl-trans-dodec-2-enoyl-ACPNAD+ oxidoreductase (A-specific), EC 1.3.1.9
   11-methyl-trans-dodec-2-enoyl-ACP + H+ + NADH => 11-methyl-dodecanoyl-ACP + NAD+  (cytosol)
   Genes: UW5_RS0107565

61. 4-methyl-3-oxo-hexanoyl-ACPmalonyl-[acyl-carrier-protein] C-acyltransferase (decarboxylating), EC 2.3.1.41
   2-methylbutanoyl-ACP,2-methylbutyryl-ACP + H+ + Malonyl-[acyl-carrier protein] => 4-methyl-3-oxo-hexanoyl-ACP + acyl carrier protein + CO2  (cytosol)
   Genes: UW5_RS0124170 and UW5_RS0124190

62. 4-methyl-3-oxo-hexanoyl-ACPNADP+ oxidoreductase, EC 1.1.1.100
   4-methyl-3-oxo-hexanoyl-ACP + H+ + NADPH <=> 4-methyl-3-hydroxy-hexanoyl-ACP + NADP+  (cytosol)
   Genes: UW5_RS0112620 or UW5_RS0124180

63. 4-methyl-3-hydroxy-hexanoyl-ACP hydro-lyase, EC 4.2.1.59
   4-methyl-3-hydroxy-hexanoyl-ACP => 4-methyl-trans-hex-2-enoyl-ACP + H2O  (cytosol)

64. 4-methyl-trans-hex-2-enoyl-ACPNAD+ oxidoreductase (A-specific), EC 1.3.1.9
   4-methyl-trans-hex-2-enoyl-ACP + H+ + NADH => 4-methyl-hexanoyl-ACP + NAD+  (cytosol)
   Genes: UW5_RS0107565

65. 4-methyl-hexanoyl-ACPmalonyl-[acyl-carrier-protein] C-acyltransferase (decarboxylating), EC 2.3.1.41
   4-methyl-hexanoyl-ACP + H+ + Malonyl-[acyl-carrier protein] => 6-methyl-3-oxo-octanoyl-ACP + acyl carrier protein + CO2  (cytosol)
   Genes: UW5_RS0124170 and UW5_RS0124190

66. 6-methyl-3-oxo-octanoyl-ACPNADP+ oxidoreductase, EC 1.1.1.100
   6-methyl-3-oxo-octanoyl-ACP + H+ + NADPH <=> 6-methyl-3-hydroxy-octanoyl-ACP + NADP+  (cytosol)
   Genes: UW5_RS0112620 or UW5_RS0124180

67. 6-methyl-3-hydroxy-octanoyl-ACP hydro-lyase, EC 4.2.1.59
   6-methyl-3-hydroxy-octanoyl-ACP => 6-methyl-trans-oct-2-enoyl-ACP + H2O  (cytosol)

68. 6-methyl-trans-oct-2-enoyl-ACPNAD+ oxidoreductase (A-specific), EC 1.3.1.9
   6-methyl-trans-oct-2-enoyl-ACP + H+ + NADH => 6-methyl-octanoyl-ACP + NAD+  (cytosol)
   Genes: UW5_RS0107565

69. 6-methyl-octanoyl-ACPmalonyl-[acyl-carrier-protein] C-acyltransferase (decarboxylating), EC 2.3.1.41
   6-methyl-octanoyl-ACP + H+ + Malonyl-[acyl-carrier protein] => 8-methyl-3-oxo-decanoyl-ACP + acyl carrier protein + CO2  (cytosol)
   Genes: UW5_RS0124170 and UW5_RS0124190

70. 8-methyl-3-oxo-decanoyl-ACPNADP+ oxidoreductase, EC 1.1.1.100
   8-methyl-3-oxo-decanoyl-ACP + H+ + NADPH <=> 8-methyl-3-hydroxy-decanoyl-ACP + NADP+  (cytosol)
   Genes: UW5_RS0124180 or UW5_RS0112620

71. 8-methyl-3-hydroxy-decanoyl-ACP hydro-lyase, EC 4.2.1.59
   8-methyl-3-hydroxy-decanoyl-ACP => 8-methyl-trans-dec-2-enoyl-ACP + H2O  (cytosol)

72. 8-methyl-trans-dec-2-enoyl-ACPNAD+ oxidoreductase (A-specific), EC 1.3.1.9
   8-methyl-trans-dec-2-enoyl-ACP + H+ + NADH => 8-methyl-decanoyl-ACP + NAD+  (cytosol)
   Genes: UW5_RS0107565

73. 8-methyl-decanoyl-ACPmalonyl-[acyl-carrier-protein] C-acyltransferase (decarboxylating), EC 2.3.1.41
   8-methyl-decanoyl-ACP + H+ + Malonyl-[acyl-carrier protein] => 10-methyl-3-oxo-dodecanoyl-ACP + acyl carrier protein + CO2  (cytosol)
   Genes: UW5_RS0124170 and UW5_RS0124190

74. 10-methyl-3-oxo-dodecanoyl-ACPNADP+ oxidoreductase, EC 1.1.1.100
   10-methyl-3-oxo-dodecanoyl-ACP + H+ + NADPH <=> 10-methyl-3-hydroxy-dodecanoyl-ACP + NADP+  (cytosol)
   Genes: UW5_RS0112620 or UW5_RS0124180

75. 10-methyl-3-hydroxy-dodecanoyl-ACP hydro-lyase, EC 4.2.1.59
   10-methyl-3-hydroxy-dodecanoyl-ACP => 10-methyl-trans-dodec-2-enoyl-ACP + H2O  (cytosol)

76. 10-methyl-trans-dodec-2-enoyl-ACPNAD+ oxidoreductase (A-specific), EC 1.3.1.9
   10-methyl-trans-dodec-2-enoyl-ACP + H+ + NADH => 10-methyl-dodecanoyl-ACP + NAD+  (cytosol)
   Genes: UW5_RS0107565

77. 4-methyl-pentanoyl-ACPmalonyl-[acyl-carrier-protein] C-acyltransferase (decarboxylating), EC 2.3.1.41
   4-methyl-pentanoyl-ACP + H+ + Malonyl-[acyl-carrier protein] => 6-methyl-3-oxo-heptanoyl-ACP + acyl carrier protein + CO2  (cytosol)
   Genes: UW5_RS0124190 and UW5_RS0124170

78. 6-methyl-3-oxo-heptanoyl-ACPNADP+ oxidoreductase, EC 1.1.1.100
   6-methyl-3-oxo-heptanoyl-ACP + H+ + NADPH <=> 6-methyl-3-hydroxy-heptanoyl-ACP + NADP+  (cytosol)
   Genes: UW5_RS0124180 or UW5_RS0112620

79. 3-oxoacyl-[acyl-carrier-protein] synthase (n-C6:0), EC 2.3.1.41
   Butyryl-ACP (n-C4:0ACP) + H+ + Malonyl-[acyl-carrier protein] => 3-Oxohexanoyl-[acyl-carrier protein] + acyl carrier protein + CO2  (cytosol)
   Genes: (UW5_RS0124170 and UW5_RS0124190) or UW5_RS0103210

80. 3-oxoacyl-[acyl-carrier-protein] reductase (n-C6:0), EC 1.1.1.100
   3-Oxohexanoyl-[acyl-carrier protein] + H+ + NADPH <=> (R)-3-Hydroxyhexanoyl-[acyl-carrier protein] + NADP+  (cytosol)
   Genes: UW5_RS0124180 or UW5_RS0112620

81. 3-hydroxyacyl-[acyl-carrier-protein] dehydratase (n-C6:0), EC 4.2.1.59
   (R)-3-Hydroxyhexanoyl-[acyl-carrier protein] => H2O + trans-Hex-2-enoyl-[acyl-carrier protein]  (cytosol)

82. enoyl-[acyl-carrier-protein] reductase (NADH) (n-C6:0), EC 1.3.1.9
   H+ + NADH + trans-Hex-2-enoyl-[acyl-carrier protein] => Hexanoyl-ACP (n-C6:0ACP) + NAD+  (cytosol)
   Genes: UW5_RS0107565

83. 3-oxoacyl-[acyl-carrier-protein] synthase (n-C8:0), EC 2.3.1.41
   H+ + Hexanoyl-ACP (n-C6:0ACP) + Malonyl-[acyl-carrier protein] => 3-Oxooctanoyl-[acyl-carrier protein] + acyl carrier protein + CO2  (cytosol)
   Genes: (UW5_RS0124170 and UW5_RS0124190) or UW5_RS0103210

84. 3-oxoacyl-[acyl-carrier-protein] reductase (n-C8:0), EC 1.1.1.100
   3-Oxooctanoyl-[acyl-carrier protein] + H+ + NADPH <=> (R)-3-Hydroxyoctanoyl-[acyl-carrier protein] + NADP+  (cytosol)
   Genes: UW5_RS0124180 or UW5_RS0112620

85. 3-hydroxyacyl-[acyl-carrier-protein] dehydratase (n-C8:0), EC 4.2.1.59
   (R)-3-Hydroxyoctanoyl-[acyl-carrier protein] => H2O + trans-Oct-2-enoyl-[acyl-carrier protein]  (cytosol)

86. enoyl-[acyl-carrier-protein] reductase (NADH) (n-C8:0), EC 1.3.1.9
   H+ + NADH + trans-Oct-2-enoyl-[acyl-carrier protein] => NAD+ + Octanoyl-ACP (n-C8:0ACP)  (cytosol)
   Genes: UW5_RS0107565

87. 6-methyl-heptanoyl-ACPmalonyl-[acyl-carrier-protein] C-acyltransferase (decarboxylating), EC 2.3.1.41
   6-methyl-heptanoyl-ACP + H+ + Malonyl-[acyl-carrier protein] => 8-methyl-3-oxo-nonanoyl-ACP + acyl carrier protein + CO2  (cytosol)
   Genes: UW5_RS0124170 and UW5_RS0124190

88. 8-methyl-3-oxo-nonanoyl-ACPNADP+ oxidoreductase, EC 1.1.1.100
   8-methyl-3-oxo-nonanoyl-ACP + H+ + NADPH <=> 8-methyl-3-hydroxy-nonanoyl-ACP + NADP+  (cytosol)
   Genes: UW5_RS0124180 or UW5_RS0112620

89. 8-methyl-nonanoyl-ACPmalonyl-[acyl-carrier-protein] C-acyltransferase (decarboxylating), EC 2.3.1.41
   8-methyl-nonanoyl-ACP + H+ + Malonyl-[acyl-carrier protein] => 10-methyl-3-oxo-undecanoyl-ACP + acyl carrier protein + CO2  (cytosol)
   Genes: UW5_RS0124190 and UW5_RS0124170

90. 10-methyl-3-oxo-undecanoyl-ACPNADP+ oxidoreductase, EC 1.1.1.100
   10-methyl-3-oxo-undecanoyl-ACP + H+ + NADPH <=> 10-methyl-3-hydroxy-undecanoyl-ACP + NADP+  (cytosol)
   Genes: UW5_RS0112620 or UW5_RS0124180

91. beta-ketoacyl-ACP synthase, EC 2.3.1.41
   Acetyl-ACP + H+ + Malonyl-[acyl-carrier protein] => acyl carrier protein + Acetoacetyl-ACP + CO2  (cytosol)
   Genes: (UW5_RS0124170 and UW5_RS0124190) or UW5_RS0103210

92. 3-oxoacyl-[acyl-carrier-protein] reductase (n-C4:0), EC 1.1.1.100
   Acetoacetyl-ACP + H+ + NADPH <=> (3R)-3-Hydroxyacyl-[acyl-carrier protein] + NADP+  (cytosol)
   Genes: UW5_RS0112620 or UW5_RS0124180

93. 3-hydroxyacyl-[acyl-carrier-protein] dehydratase (n-C4:0), EC 4.2.1.59
   (3R)-3-Hydroxyacyl-[acyl-carrier protein] => But-2-enoyl-[acyl-carrier protein] + H2O  (cytosol)

94. enoyl-[acyl-carrier-protein] reductase (NADH) (n-C4:0), EC 1.3.1.9
   But-2-enoyl-[acyl-carrier protein] + H+ + NADH => Butyryl-ACP (n-C4:0ACP) + NAD+  (cytosol)
   Genes: UW5_RS0107565

95. 12-methyl-trans-tridec-2-enoyl-ACPNAD+ oxidoreductase (A-specific), EC 1.3.1.9
   12-methyl-trans-tridec-2-enoyl-ACP + H+ + NADH => 12-methyl-tridecanoyl-ACP + NAD+  (cytosol)
   Genes: UW5_RS0107565

96. 14-methyl-trans-pentadec-2-enoyl-ACPNAD+ oxidoreductase (A-specific), EC 1.3.1.9
   14-methyl-trans-pentadec-2-enoyl-ACP + H+ + NADH => 14-methyl-pentadecanoyl-ACP + NAD+  (cytosol)
   Genes: UW5_RS0107565

97. 4-methyl-trans-pent-2-enoyl-ACPNAD+ oxidoreductase (A-specific), EC 1.3.1.9
   4-methyl-trans-pent-2-enoyl-ACP + H+ + NADH => 4-methyl-pentanoyl-ACP + NAD+  (cytosol)
   Genes: UW5_RS0107565

98. 6-methyl-trans-hept-2-enoyl-ACPNAD+ oxidoreductase (A-specific), EC 1.3.1.9
   6-methyl-trans-hept-2-enoyl-ACP + H+ + NADH => 6-methyl-heptanoyl-ACP + NAD+  (cytosol)
   Genes: UW5_RS0107565

99. 8-methyl-trans-non-2-enoyl-ACPNAD+ oxidoreductase (A-specific), EC 1.3.1.9
   8-methyl-trans-non-2-enoyl-ACP + H+ + NADH => 8-methyl-nonanoyl-ACP + NAD+  (cytosol)
   Genes: UW5_RS0107565

100. 3-hydroxyacyl-CoA dehydratase (3-hydroxyisobutyryl-CoA), EC 4.2.1.17
   2-Methylprop-2-enoyl-CoA + H2O => (S)-3-Hydroxyisobutyryl-CoA  (cytosol)
   Genes: UW5_RS0117755 or WP_001059069.1 or UW5_RS0103295

101. 3-hydroxyacyl-CoA ((R)-3-hydroxybutanoyl-CoA), EC 4.2.1.55
   (R)-3-hydroxybutanoyl-CoA(4-) <=> crotonoyl-CoA(4-) + H2O  (cytosol)
   Genes: UW5_RS0111695 or UW5_RS0112610

102. 3-hydroxyacyl-CoA dehydratase (3-hydroxybutanoyl-CoA), EC 4.2.1.17
   (S)-3-hydroxybutanoyl-CoA(4-) <=> crotonoyl-CoA(4-) + H2O  (cytosol)
   Genes: UW5_RS0103295 or WP_001059069.1 or UW5_RS0117755

103. 2-Methylprop-2-enoyl-CoA (2-Methylbut-2-enoyl-CoA), EC 4.2.1.17
   2-methylcrotonoyl-CoA(4-) + H2O <=> (2S,3S)-3-hydroxy-2-methylbutanoyl-CoA(4-)  (cytosol)
   Genes: UW5_RS0117755 or WP_001059069.1 or UW5_RS0103295

104. 3-hydroxyacyl-CoA dehydrogenase (2-Methylacetoacetyl-CoA), EC 1.1.1.35
   (2S,3S)-3-hydroxy-2-methylbutanoyl-CoA(4-) + NAD+ <=> 2-methylacetoacetyl-CoA(4-) + H+ + NADH  (cytosol)
   Genes: (unknown gene and (UW5_RS0117755 or UW5_RS0103295)) or (UW5_RS0103295 or UW5_RS0117755)

105. Fatty-Acid- Coenzyme A Ligase (Tetradecanoate), EC 6.2.1.3
   ATP + CoA + tetradecanoate (n-C14:0) => AMP + Diphosphate + Tetradecanoyl-CoA (n-C14:0CoA)  (cytosol)
   Genes: WP_001443143.1 or UW5_RS0109945

106. C160 Fatty Acid Activation, EC 6.2.1.3
   ATP + CoA + Hexadecanoate (n-C16:0) => AMP + Palmitoyl-CoA (n-C16:0CoA) + Diphosphate  (cytosol)
   Genes: UW5_RS0109945 or WP_001443143.1

107. Fatty-Acid- Coenzyme A Ligase (Hexadecenoate)
   ATP + CoA + Hexadecenoate (n-C16:1) <=> AMP + Hexadecenoyl-CoA (n-C16:1CoA) + Diphosphate  (cytosol)
   Genes: UW5_RS0109945 or WP_001443143.1

108. C180 Fatty Acid Activation, EC 6.2.1.3
   ATP + CoA + octadecanoate (n-C18:0) => AMP + Diphosphate + Stearoyl-CoA (n-C18:0CoA)  (cytosol)
   Genes: WP_001443143.1 or UW5_RS0109945

109. C181 Fatty Acid Activation, EC 6.2.1.3
   ATP + CoA + octadecenoate (n-C18:1) => AMP + Octadecenoyl-CoA (n-C18:1CoA) + Diphosphate  (cytosol)
   Genes: WP_001443143.1 or UW5_RS0109945

110. fatty-acid--CoA ligase (ANTEISO15), EC 6.2.1.3
   ATP + CoA + Fatty acid (Anteiso-C15:0) <=> fa4coa,Anteiso-C15:0 CoA Anteisopentadecanoyl-CoA + AMP + Diphosphate  (cytosol)
   Genes: UW5_RS0109945 or WP_001443143.1

111. fatty-acid--CoA ligase (ANTEISO17), EC 6.2.1.3
   ATP + CoA + Fatty acid (Anteiso-C17:0) <=> fa12coa,Anteiso-C17:0 CoA Anteisoheptadecanoyl-CoA + AMP + Diphosphate  (cytosol)
   Genes: UW5_RS0109945 or WP_001443143.1

112. fatty-acid--CoA ligase (ISO14), EC 6.2.1.3
   ATP + CoA + Fatty acid (Iso-C14:0) <=> AMP + fa1coa,Iso-C14:0 CoA Isotetradecanoyl-CoA + Diphosphate  (cytosol)
   Genes: UW5_RS0109945 or WP_001443143.1

113. fatty-acid--CoA ligase (ISO15), EC 6.2.1.3
   ATP + CoA + Fatty acid (Iso-C15:0) <=> AMP + fa3coa,Iso-C15:0 CoA Isopentadecanoyl-CoA + Diphosphate  (cytosol)
   Genes: UW5_RS0109945 or WP_001443143.1

114. fatty-acid--CoA ligase (ISO16), EC 6.2.1.3
   ATP + CoA + Fatty acid (iso-C16:0) <=> AMP + fa6coa,Iso-C16:0 CoA Isohexadecanoyl-CoA + Diphosphate  (cytosol)
   Genes: WP_001443143.1 or UW5_RS0109945

115. fatty-acid--CoA ligase (ISO17), EC 6.2.1.3
   ATP + CoA + Fatty acid (Iso-C17:0) <=> AMP + fa11coa, Iso-C17:0 CoA Isoheptadecanoyl-CoA + Diphosphate  (cytosol)
   Genes: WP_001443143.1 or UW5_RS0109945

116. 3-hydroxyacyl-CoA dehydrogenase (acetoacetyl-CoA), EC 1.1.1.35
   Acetoacetyl-CoA + H+ + NADH <=> (S)-3-hydroxybutanoyl-CoA(4-) + NAD+  (cytosol)
   Genes: (unknown gene and (UW5_RS0103295 or UW5_RS0117755)) or (UW5_RS0117755 or UW5_RS0103295)

117. 3-hydroxyacyl-CoA dehydrogenase (3-oxohexanoyl-CoA), EC 1.1.1.35
   3-Oxohexanoyl-CoA + H+ + NADH <=> (S)-3-Hydroxyhexanoyl-CoA + NAD+  (cytosol)
   Genes: ((UW5_RS0103295 or UW5_RS0117755) and unknown gene) or (UW5_RS0117755 or UW5_RS0103295)

118. 3-hydroxyacyl-CoA dehydrogenase (3-oxooctanoyl-CoA), EC 1.1.1.35
   3-Oxooctanoyl-CoA + H+ + NADH <=> (S)-3-Hydroxyoctanoyl-CoA + NAD+  (cytosol)
   Genes: (unknown gene and (UW5_RS0103295 or UW5_RS0117755)) or (UW5_RS0117755 or UW5_RS0103295)

119. 3-hydroxyacyl-CoA dehydratase (3-hydroxyoctanoyl-CoA), EC 4.2.1.17
   (S)-3-Hydroxyoctanoyl-CoA <=> H2O + trans-Oct-2-enoyl-CoA  (cytosol)
   Genes: UW5_RS0117755 or WP_001059069.1 or UW5_RS0103295

120. 3-hydroxyacyl-CoA dehydrogenase (3-oxodecanoyl-CoA), EC 1.1.1.35
   3-Oxodecanoyl-CoA + H+ + NADH <=> (S)-3-Hydroxydecanoyl-CoA + NAD+  (cytosol)
   Genes: (unknown gene and (UW5_RS0103295 or UW5_RS0117755)) or (UW5_RS0117755 or UW5_RS0103295)

121. 3-hydroxyacyl-CoA dehydratase (3-hydroxydecanoyl-CoA), EC 4.2.1.17
   (S)-3-Hydroxydecanoyl-CoA <=> trans-Dec-2-enoyl-CoA + H2O  (cytosol)
   Genes: UW5_RS0117755 or WP_001059069.1 or UW5_RS0103295

122. 3-hydroxyacyl-CoA dehydrogenase (3-oxododecanoyl-CoA), EC 1.1.1.35
   3-Oxododecanoyl-CoA + H+ + NADH <=> (S)-3-Hydroxydodecanoyl-CoA + NAD+  (cytosol)
   Genes: (unknown gene and (UW5_RS0103295 or UW5_RS0117755)) or (UW5_RS0117755 or UW5_RS0103295)

123. 3-hydroxyacyl-CoA dehydratase (3-hydroxydodecanoyl-CoA), EC 4.2.1.17
   (S)-3-Hydroxydodecanoyl-CoA <=> trans-Dodec-2-enoyl-CoA + H2O  (cytosol)
   Genes: UW5_RS0103295 or UW5_RS0117755 or WP_001059069.1

124. 3-hydroxyacyl-CoA dehydrogenase (3-oxotetradecanoyl-CoA), EC 1.1.1.35
   3-Oxotetradecanoyl-CoA + H+ + NADH <=> (S)-3-Hydroxytetradecanoyl-CoA + NAD+  (cytosol)
   Genes: (unknown gene and (UW5_RS0117755 or UW5_RS0103295)) or (UW5_RS0117755 or UW5_RS0103295)

125. 3-hydroxyacyl-CoA dehydratase (3-hydroxytetradecanoyl-CoA), EC 4.2.1.17
   (S)-3-Hydroxytetradecanoyl-CoA <=> H2O + trans-Tetradec-2-enoyl-CoA  (cytosol)
   Genes: UW5_RS0103295 or WP_001059069.1 or UW5_RS0117755

126. 3-hydroxyacyl-CoA dehydrogenase (3-oxohexadecanoyl-CoA), EC 1.1.1.35
   3-oxopalmitoyl-CoA(4-) + H+ + NADH <=> (S)-3-Hydroxyhexadecanoyl-CoA + NAD+  (cytosol)
   Genes: ((UW5_RS0103295 or UW5_RS0117755) and unknown gene) or (UW5_RS0103295 or UW5_RS0117755)

127. 3-hydroxyacyl-CoA dehydratase (3-hydroxyhexadecanoyl-CoA), EC 4.2.1.17
   (S)-3-Hydroxyhexadecanoyl-CoA <=> H2O + trans-Hexadec-2-enoyl-CoA  (cytosol)
   Genes: UW5_RS0103295 or WP_001059069.1 or UW5_RS0117755

128. 3-hydroxyadipyl-CoA dehydrogenase (NADH), EC 1.1.1.35
   (3S)-3-Hydroxyadipyl-CoA + NAD+ => H+ + NADH + 3-Oxoadipyl-CoA  (cytosol)
   Genes: ((UW5_RS0103295 or UW5_RS0117755) and unknown gene) or (UW5_RS0103295 or UW5_RS0117755)

129. Palmitoyl Coenzyme A Hydrolase
   docosanoylcoa + H2O <=> CoA + Behenic acid + H+  (cytosol)
   Genes: UW5_RS0123800 or UW5_RS0102290

130. Palmitoyl Coenzyme A Hydrolase, EC 3.1.2.2
   H2O + tetracosanoyl-CoA (n-C24:0CoA) <=> CoA + H+ + lignocerate  (cytosol)
   Genes: UW5_RS0102290 or UW5_RS0123800

131. RE3237
   H2O + nervonyl coenzyme A <=> CoA + H+ + nervonate  (cytosol)
   Genes: UW5_RS0123800 or UW5_RS0102290

132. RE3238
   11-cis-eicosenoyl-CoA + H2O <=> Eicosenoic acid + CoA + H+  (cytosol)
   Genes: UW5_RS0102290 or UW5_RS0123800

133. RE3239
   cis-13-docosenoyl-CoA + H2O <=> CoA + docosenoic acid (C22:1) + H+  (cytosol)
   Genes: UW5_RS0123800 or UW5_RS0102290

Subsystem: Fatty acid synthesis